A KEGG organism pathway
Organism: Vibrio cholerae O1 IEC224 (Prokaryotes > Bacteria > other Gammaproteobacteria > Vibrio)
The steps and any description are KEGG's general ones. This genome's genes are matched to them by orthology.

## Reaction sequence 1
(1) L-Aspartate => 4-Phospho-L-aspartate. ATP + L-Aspartate <=> ADP + 4-Phospho-L-aspartate (R00480, EC 2.7.2.4). Catalysed by aspartate kinase: O3Y_01800, O3Y_02580, O3Y_17368; bifunctional aspartokinase / homoserine dehydrogenase 1: thrA (O3Y_11325); bifunctional aspartokinase / homoserine dehydrogenase 2: metL (O3Y_12835).
(2) 4-Phospho-L-aspartate => L-Aspartate 4-semialdehyde. L-Aspartate 4-semialdehyde + Orthophosphate + NADP+ <=> 4-Phospho-L-aspartate + NADPH + H+ (R02291, EC 1.2.1.11). Catalysed by aspartate-semialdehyde dehydrogenase: O3Y_09835, O3Y_10170.
(3) L-Aspartate 4-semialdehyde <=> L-Homoserine. L-Homoserine + NAD+ <=> L-Aspartate 4-semialdehyde + NADH + H+ (R01773, EC 1.1.1.3). Catalysed by bifunctional aspartokinase / homoserine dehydrogenase 1: thrA; bifunctional aspartokinase / homoserine dehydrogenase 2: metL. Alternatively: L-Homoserine + NADP+ <=> L-Aspartate 4-semialdehyde + NADPH + H+ (R01775, EC 1.1.1.3). Catalysed by bifunctional aspartokinase / homoserine dehydrogenase 1: thrA; bifunctional aspartokinase / homoserine dehydrogenase 2: metL.
(4) L-Homoserine => O-Phospho-L-homoserine. ATP + L-Homoserine <=> ADP + O-Phospho-L-homoserine (R01771, EC 2.7.1.39). Catalysed by homoserine kinase: O3Y_11320.
(5) O-Phospho-L-homoserine => L-Threonine. O-Phospho-L-homoserine + H2O <=> L-Threonine + Orthophosphate (R01466, EC 4.2.3.1). Catalysed by threonine synthase: O3Y_11315.

## Reaction sequence 2
(1) L-Aspartate => 4-Phospho-L-aspartate. Reaction R00480 (O3Y_01800, O3Y_02580, O3Y_17368, thrA, metL), as in step 1 of reaction sequence 1.
(2) 4-Phospho-L-aspartate => L-Aspartate 4-semialdehyde. Reaction R02291 (O3Y_09835, O3Y_10170), as in step 2 of reaction sequence 1.
(3) L-Aspartate 4-semialdehyde => L-2,4-Diaminobutanoate. L-Glutamate + L-Aspartate 4-semialdehyde <=> 2-Oxoglutarate + L-2,4-Diaminobutanoate (R06977, EC 2.6.1.76). Catalysed by diaminobutyrate-2-oxoglutarate transaminase: O3Y_07895, O3Y_17378.
(4) L-2,4-Diaminobutanoate => N(gamma)-Acetyldiaminobutyrate. L-2,4-Diaminobutanoate + Acetyl-CoA <=> N(gamma)-Acetyldiaminobutyrate + CoA (R06978, EC 2.3.1.178). Catalysed by L-2,4-diaminobutyric acid acetyltransferase: O3Y_17383.
(5) N(gamma)-Acetyldiaminobutyrate => Ectoine. N(gamma)-Acetyldiaminobutyrate <=> H2O + Ectoine (R06979, EC 4.2.1.108). Catalysed by L-ectoine synthase: ectC (O3Y_17373).

## Reaction sequence 3
(1) 3-Phospho-D-glycerate <=> 3-Phosphonooxypyruvate. 3-Phospho-D-glycerate + NAD+ <=> 3-Phosphonooxypyruvate + NADH + H+ (R01513, EC 1.1.1.95). Catalysed by D-3-phosphoglycerate dehydrogenase / 2-oxoglutarate reductase: O3Y_11890, O3Y_16483.
(2) 3-Phosphonooxypyruvate <=> O-Phospho-L-serine. O-Phospho-L-serine + 2-Oxoglutarate <=> 3-Phosphonooxypyruvate + L-Glutamate (R04173, EC 2.6.1.52). Catalysed by phosphoserine aminotransferase: O3Y_05405.
(3) O-Phospho-L-serine => L-Serine. O-Phospho-L-serine + H2O <=> L-Serine + Orthophosphate (R00582, EC 3.1.3.3). Catalysed by phosphoserine phosphatase: serB (O3Y_11240).

## Reaction sequence 4
(1) Glycine + Lipoylprotein <=> [Protein]-S8-aminomethyldihydrolipoyllysine + CO2 (R03425, EC 1.4.4.2). Catalysed by glycine cleavage system P protein (glycine dehydrogenase): O3Y_14748.
(2) [Protein]-S8-aminomethyldihydrolipoyllysine + Tetrahydrofolate <=> Dihydrolipoylprotein + 5,10-Methylenetetrahydrofolate + Ammonia (R04125, EC 2.1.2.10). Catalysed by glycine cleavage system T protein (aminomethyltransferase): O3Y_14768.
(3) Dihydrolipoylprotein => Lipoylprotein. Dihydrolipoylprotein + NAD+ <=> Lipoylprotein + NADH + H+ (R03815, EC 1.8.1.4). Catalysed by dihydrolipoyl dehydrogenase: O3Y_11550, O3Y_12635.
(4) From the substrate of step 2: Glycine + Tetrahydrofolate => Ammonia + 5,10-Methylenetetrahydrofolate. Glycine + Tetrahydrofolate + NAD+ <=> 5,10-Methylenetetrahydrofolate + Ammonia + CO2 + NADH + H+ (R01221, EC 1.4.1.27). Catalysed by glycine cleavage system P protein (glycine dehydrogenase): O3Y_14748; dihydrolipoyl dehydrogenase: O3Y_11550, O3Y_12635; glycine cleavage system T protein (aminomethyltransferase): O3Y_14768; glycine cleavage system H protein: O3Y_14753.

## Further reactions
  Glycine <=> L-Serine. 5,10-Methylenetetrahydrofolate + Glycine + H2O <=> Tetrahydrofolate + L-Serine (R00945, EC 2.1.2.1). Catalysed by glycine hydroxymethyltransferase: glyA (O3Y_04375), O3Y_14758.
  L-Serine => Pyruvate. L-Serine <=> Pyruvate + Ammonia (R00220, EC 4.3.1.17, 4.3.1.19). Catalysed by L-serine dehydratase: O3Y_06050, O3Y_16658; threonine dehydratase: O3Y_00125.
  L-Threonine <=> Glycine. L-Threonine <=> Glycine + Acetaldehyde (R00751, EC 4.1.2.48). Catalysed by threonine aldolase: O3Y_17108.
  Glycine <=> L-2-Amino-3-oxobutanoic acid. Acetyl-CoA + Glycine <=> CoA + L-2-Amino-3-oxobutanoic acid (R00371, EC 2.3.1.29). Catalysed by glycine C-acetyltransferase: O3Y_17643.
  Glycine <=> Glyoxylate. Glycine + 2-Oxoglutarate <=> Glyoxylate + L-Glutamate (R00372, EC 2.6.1.44). Catalysed by alanine-glyoxylate transaminase / serine-glyoxylate transaminase / serine-pyruvate transaminase: O3Y_01805.
  Glycine <=> L-Allothreonine. L-Allothreonine <=> Glycine + Acetaldehyde (R06171, EC 4.1.2.48). Catalysed by threonine aldolase: O3Y_17108.
  L-Threonine => 2-Oxobutanoate. L-Threonine <=> 2-Oxobutanoate + Ammonia (R00996, EC 4.3.1.19). Catalysed by threonine dehydratase: O3Y_00125.
  L-Threonine => L-2-Amino-3-oxobutanoic acid. L-Threonine + NAD+ <=> L-2-Amino-3-oxobutanoic acid + NADH + H+ (R01465, EC 1.1.1.103). Catalysed by threonine 3-dehydrogenase: tdh (O3Y_17638).
  L-Serine <=> Hydroxypyruvate. L-Serine + Pyruvate <=> Hydroxypyruvate + L-Alanine (R00585, EC 2.6.1.51). Catalysed by alanine-glyoxylate transaminase / serine-glyoxylate transaminase / serine-pyruvate transaminase: O3Y_01805.
  L-Serine <=> Glycine. L-Serine + Glyoxylate <=> Hydroxypyruvate + Glycine (R00588, EC 2.6.1.45). Catalysed by alanine-glyoxylate transaminase / serine-glyoxylate transaminase / serine-pyruvate transaminase: O3Y_01805.
  L-Serine <=> D-Serine (R00589, EC 5.1.1.10). Catalysed by amino-acid racemase: O3Y_06110.
  D-Serine <=> Pyruvate. D-Serine <=> Pyruvate + Ammonia (R00221, EC 4.3.1.18). Catalysed by D-serine dehydratase: O3Y_17593.
  L-Serine => Phosphatidylserine. CDP-diacylglycerol + L-Serine <=> CMP + Phosphatidylserine (R01800, EC 2.7.8.8). Catalysed by CDP-diacylglycerol---serine O-phosphatidyltransferase: pssA (O3Y_01450).
  L-Serine => L-Tryptophan. L-Serine + Indoleglycerol phosphate <=> L-Tryptophan + D-Glyceraldehyde 3-phosphate + H2O (R02722, EC 4.2.1.20). Catalysed by tryptophan synthase alpha chain: trpA (O3Y_05455); tryptophan synthase beta chain: O3Y_05460.
  D-Glycerate <=> Hydroxypyruvate. D-Glycerate + NAD+ <=> Hydroxypyruvate + NADH + H+ (R01388, EC 1.1.1.29). Catalysed by glycerate dehydrogenase: O3Y_11990.
  D-Glycerate => 2-Phospho-D-glycerate. D-Glycerate + ATP <=> 2-Phospho-D-glycerate + ADP (R08572, EC 2.7.1.165). Catalysed by glycerate 2-kinase: O3Y_17733.
  2-Phospho-D-glycerate <=> 3-Phospho-D-glycerate (R01518, EC 5.4.2.12). Catalysed by 2,3-bisphosphoglycerate-independent phosphoglycerate mutase: O3Y_01550.

This pathway is Glycine, serine and threonine metabolism - Vibrio cholerae O1 IEC224.
KEGG pathway vci00260
Class: Metabolism > Amino acid metabolism

Serine is derived from 3-phospho-D-glycerate, an intermediate of glycolysis, and glycine is derived from serine. Threonine is an essential amino acid, which animals cannot synthesize. In bacteria and plants, threonine is derived from aspartate.

## Modules complete in this genome
  Serine biosynthesis, glycerate-3P => serine (M00020)
  Ectoine biosynthesis, aspartate => ectoine (M00033)
  Threonine biosynthesis, aspartate => homoserine => threonine (M00018)
  Glycine cleavage system (M00621)
